Inositol phosphate metabolism in Homo sapiens
Subsystem of blankName (saracardoso/Metabolic_Models), a genome-scale metabolic model of Homo sapiens. It holds 87 reactions and 108 genes.

reaction | equation | compartment | EC | gene rule | PMID
MAR07654 | 5-pp-inspP5 + H2O → H+ + myo-inositol-hexakisphosphate + Pi | nucleus | 2.7.4.21 | IP6K2 or PPIP5K2 or IP6K3 or PPIP5K1 or IP6K1 | - Closed in the default model.
MAR08800 | 1D-myo-inositol-1,3,4,6-tetrakisphosphate + ATP → 1D-myo-inositol-1,3,4,5,6-pentakisphosphate + ADP + H+ | nucleus | 2.7.1.151 | IPMK | - Closed in the default model.
MAR08836 | 1D-myo-inositol-bisdiphosphate-tetrakisphosphate + 2 H2O → 1D-myo-inositol-1,3,4,5,6-pentakisphosphate + H+ + Pi + PPi | nucleus | 2.7.4.21 | IP6K2 or PPIP5K2 or IP6K3 or PPIP5K1 or IP6K1 | - Closed in the default model.
MAR00663 | H2O + PI pool → 1,2-diacylglycerol-LD-PI pool + H+ + inositol-1-phosphate | cytosol | 3.1.4.11 | PLCB4 or PLCH1 or PLCD4 or PLCL1 or PLCG1 or PLCB2 or PLCE1 or PLCZ1 or PLCH2 or PLCB3 or PLCL2 or PLCD3 or PLCB1 or PLCD1 or PLCG2 or PLCXD2 | 11509606, 7356635 Closed in the default model.
MAR04308 | inositol-1-phosphate → glucose-6-phosphate | cytosol | 5.5.1.4 | ISYNA1 | 12941308
MAR06572 | glucose-6-phosphate → 1D-myo-inositol-3-phosphate | cytosol | 5.5.1.4 | ISYNA1 | -
MAR06571 | 1D-myo-inositol-3-phosphate + H2O → inositol + Pi | cytosol | 3.1.3.25 | BPNT2 or IMPA1 or IMPA2 | -
MAR06539 | inositol + O2 → glucuronate + H+ + H2O | cytosol | 1.13.99.1 | MIOX | 15504367, 2226462, 6822903 Closed in the default model.
MAR06540 | H2O + inositol-1-phosphate → inositol + Pi | cytosol | 3.1.3.25 | BPNT2 or IMPA1 or IMPA2 | 1319157, 2829849, 2906139, 2999094
MAR06542 | ATP + PI pool → 1-phosphatidyl-1D-myo-inositol-3-phosphate + ADP + H+ | cytosol | 2.7.1.137 | PIK3C3 | - Closed in the default model.
MAR06543 | 1-phosphatidyl-1D-myo-inositol-3-phosphate + H2O → PI pool + Pi | cytosol | 3.1.3.64 | MTMR12 or MTM1 | 7556092
MAR06546 | ATP + PI pool → 1-phosphatidyl-1D-myo-inositol-4-phosphate + ADP + H+ | cytosol | 2.7.1.67 | PI4K2B or PI4KB or PI4K2A or PI4KA | 7556092
MAR06547 | 1-phosphatidyl-1D-myo-inositol-4-phosphate + H2O → PI pool + Pi | cytosol | 3.1.3.- | MTMR7 or PHPT1 or MTMR1 or MTMR2 or MTMR8 or TNS2 or NT5DC3 or FIG4 or PLPPR5 or NT5C or SGPP1 or CTDSPL2 or PTPRQ or MTMR6 or DUSP11 or PTPDC1 or PLPP7 or SGPP2 or MTMR14 or INPPL1 or PMPCA or INPP5F or NT5M or PLPP6 or SACM1L or MDP1 | 7556092 Closed in the default model.
MAR06579 | ATP + PI pool → 1-phosphatidyl-1D-myo-inositol-5-phosphate + ADP + H+ | cytosol | 2.7.1.68 | PIP5K1B or PIP5K1A or PIP5KL1 or PIP5K1C | 9211928, 10231032, 11493657, 10358929 Closed in the default model.
MAR06554 | 1-phosphatidyl-1D-myo-inositol-5-phosphate + ATP → ADP + H+ + phosphatidylinositol-4,5-bisphosphate | cytosol | 2.7.1.149 | PIP4K2A or PIP4K2C or PIP4K2B | 9356448, 7567999, 11756679, 9295334, 7567999, 11756679, 9356448, 7556092 Closed in the default model.
MAR06552 | H2O + phosphatidylinositol-4,5-bisphosphate → 1-phosphatidyl-1D-myo-inositol-4-phosphate + Pi | cytosol | 3.1.3.36 | SYNJ2 or OCRL or INPP5E or SYNJ1 or INPP5B | - Closed in the default model.
MAR06548 | 1-phosphatidyl-1D-myo-inositol-4-phosphate + ATP → 1-phosphatidyl-1D-myo-inositol-3,4-bisphosphate + ADP + H+ | cytosol | 2.7.1.154 | (PIK3C2A and PIK3C2B) or PIK3C2G or PIK3R5 | -
MAR06549 | 1-phosphatidyl-1D-myo-inositol-3,4-bisphosphate + H2O → 1-phosphatidyl-1D-myo-inositol-3-phosphate + Pi | cytosol | 3.1.3.66 | INPP4A or INPP4B | -
MAR06544 | 1-phosphatidyl-1D-myo-inositol-3-phosphate + ATP → 1-phosphatidyl-myo-inositol-3,5-bisphosphate + ADP + H+ | cytosol | 2.7.1.150 | PIKFYVE | 9211928, 10231032, 11493657, 10358929 Closed in the default model.
MAR06545 | 1-phosphatidyl-myo-inositol-3,5-bisphosphate + H2O → 1-phosphatidyl-1D-myo-inositol-3-phosphate + Pi | cytosol | 3.1.3.- | MTMR7 or PHPT1 or MTMR1 or MTMR2 or MTMR8 or TNS2 or NT5DC3 or FIG4 or PLPPR5 or NT5C or SGPP1 or CTDSPL2 or PTPRQ or MTMR6 or DUSP11 or PTPDC1 or PLPP7 or SGPP2 or MTMR14 or INPPL1 or PMPCA or INPP5F or ASB12 or NT5M or PLPP6 or SACM1L or MDP1 | - Closed in the default model.
MAR08813 | 1-phosphatidyl-1D-myo-inositol-3-phosphate + ATP → 1-phosphatidyl-1D-myo-inositol-3,4-bisphosphate + ADP + H+ | cytosol | 2.7.1.68 | PIP5K1B or PIP5K1A or PIP5KL1 or PIP5K1C | - Closed in the default model.
MAR06550 | 1-phosphatidyl-1D-myo-inositol-3,4-bisphosphate + H2O → 1-phosphatidyl-1D-myo-inositol-4-phosphate + Pi | cytosol | 3.1.3.67 | TPTE2 or PTEN | - Closed in the default model.
MAR06551 | 1-phosphatidyl-1D-myo-inositol-4-phosphate + ATP → ADP + H+ + phosphatidylinositol-4,5-bisphosphate | cytosol | 2.7.1.68 | PIP5K1B or PIP5K1A or PIP5KL1 or PIP5K1C | -
MAR06553 | H2O + phosphatidylinositol-4,5-bisphosphate → 1-phosphatidyl-1D-myo-inositol-5-phosphate + Pi | cytosol | 3.1.3.78 | PIP4P2 or PIP4P1 | - Closed in the default model.
MAR06583 | 1-phosphatidyl-1D-myo-inositol-5-phosphate + H2O → PI pool + Pi | cytosol | 3.1.3.67 | TPTE2 or PTEN | 7556092, 9367831 Closed in the default model.
MAR06587 | 1-phosphatidyl-1D-myo-inositol-5-phosphate + ATP → 1-phosphatidyl-myo-inositol-3,5-bisphosphate + ADP + H+ | cytosol | 2.7.1.137 | PIK3C3 | 9211928, 9043658, 11493657, 10358929 Closed in the default model.
MAR08824 | 1-phosphatidyl-1D-myo-inositol-5-phosphate + ATP → ADP + H+ + phosphatidylinositol-3,5-bisphosphate | cytosol | 2.7.1.137 | PIK3C3 | - Closed in the default model.
MAR06591 | H2O + phosphatidylinositol-3,5-bisphosphate → 1-phosphatidyl-1D-myo-inositol-5-phosphate + Pi | cytosol | 3.1.3.- | MTMR7 or PHPT1 or MTMR1 or MTMR2 or MTMR8 or TNS2 or NT5DC3 or FIG4 or PLPPR5 or NT5C or SGPP1 or CTDSPL2 or PTPRQ or MTMR6 or DUSP11 or PTPDC1 or PLPP7 or SGPP2 or MTMR14 or INPPL1 or PMPCA or INPP5F or NT5M or PLPP6 or SACM1L or MDP1 | 7556092 Closed in the default model.
MAR06595 | ATP + phosphatidylinositol-3,5-bisphosphate → ADP + H+ + phosphatidylinositol-3,4,5-trisphosphate | cytosol | 2.7.1.68 | PIP5K1B or PIP5K1A or PIP5KL1 or PIP5K1C | 9211928, 10231032, 11493657, 10358929 Closed in the default model.
MAR06556 | H2O + phosphatidylinositol-3,4,5-trisphosphate → phosphatidylinositol-4,5-bisphosphate + Pi | cytosol | 3.1.3.67 | TPTE2 or PTEN | - Closed in the default model.
MAR06555 | ATP + phosphatidylinositol-4,5-bisphosphate → ADP + H+ + phosphatidylinositol-3,4,5-trisphosphate | cytosol | 2.7.1.153 | (PIK3CA and PIK3R1) or PIK3CB or PIK3R2 or PIK3CG or PIK3R3 or HCST or PIK3R5 or PIK3CD or PIK3R6 | - Closed in the default model.
MAR06557 | H2O + phosphatidylinositol-3,4,5-trisphosphate → 1-phosphatidyl-1D-myo-inositol-3,4-bisphosphate + Pi | cytosol | 3.1.3.- | MTMR7 or PHPT1 or MTMR1 or MTMR2 or MTMR8 or TNS2 or NT5DC3 or FIG4 or PLPPR5 or NT5C or SGPP1 or CTDSPL2 or PTPRQ or MTMR6 or DUSP11 or PTPDC1 or PLPP7 or SGPP2 or MTMR14 or INPPL1 or PMPCA or INPP5F or ASB12 or NT5M or PLPP6 or SACM1L or MDP1 | 7556092 Closed in the default model.
MAR06592 | 1-phosphatidyl-1D-myo-inositol-3,4-bisphosphate + ATP → ADP + H+ + phosphatidylinositol-3,4,5-trisphosphate | cytosol | 2.7.1.68 | PIP5K1B or PIP5K1A or PIP5KL1 or PIP5K1C | 9211928, 10231032, 11493657, 10358929 Closed in the default model.
MAR06558 | H2O + phosphatidylinositol-3,4,5-trisphosphate → phosphatidylinositol-3,5-bisphosphate + Pi | cytosol | 3.1.3.67 | TPTE2 or PTEN | 7556092 Closed in the default model.
MAR06559 | H2O + phosphatidylinositol-4,5-bisphosphate → 1,2-diacylglycerol-LD-PI pool + D-myo-inositol-1,4,5-trisphosphate + H+ | cytosol | 3.1.4.11 | PLCB4 or PLCH1 or PLCD4 or PLCL1 or PLCG1 or PLCB2 or PLCE1 or PLCZ1 or PLCH2 or PLCB3 or PLCL2 or PLCD3 or PLCB1 or PLCD1 or PLCG2 or PLCXD2 | -
MAR06560 | D-myo-inositol-1,4,5-trisphosphate + H2O → 1D-myo-inositol-1,4-bisphosphate + Pi | cytosol | 3.1.3.56 | INPP5A or INPP5K or INPP5J | - Closed in the default model.
MAR06561 | 1D-myo-inositol-1,4-bisphosphate + H2O → 1D-myo-inositol-4-phosphate + Pi | cytosol | 3.1.3.57 | INPP1 | -
MAR06562 | 1D-myo-inositol-4-phosphate + H2O → inositol + Pi | cytosol | 3.1.3.25 | BPNT2 or IMPA1 or IMPA2 | -
MAR08806 | 1D-myo-inositol-1,4-bisphosphate + H2O → inositol-1-phosphate + Pi | cytosol | - | - | - Closed in the default model.
MAR06563 | ATP + D-myo-inositol-1,4,5-trisphosphate → 1D-myo-inositol-1,3,4,5-tetrakisphosphate + ADP + H+ | cytosol | 2.7.1.127 | ITPKC or ITPKA or ITPKB | -
MAR06564 | 1D-myo-inositol-1,3,4,5-tetrakisphosphate + H2O → D-myo-inositol-1,4,5-trisphosphate + Pi | cytosol | 3.1.3.62 | MINPP1 | -
MAR06573 | ATP + D-myo-inositol-1,4,5-trisphosphate → 1D-myo-inositol-1,4,5,6-tetrakisphosphate + ADP + H+ | cytosol | 2.7.1.151 | IPMK | - Closed in the default model.
MAR06574 | 1D-myo-inositol-1,4,5,6-tetrakisphosphate + ATP → 1D-myo-inositol-1,3,4,5,6-pentakisphosphate + ADP + H+ | cytosol | 2.7.1.151 | IPMK | - Closed in the default model.
MAR06576 | 1D-myo-inositol-1,3,4,5,6-pentakisphosphate + ATP → ADP + H+ + myo-inositol-hexakisphosphate | cytosol | 2.7.1.158 | IPPK | -
MAR07652 | ATP + myo-inositol-hexakisphosphate → 5-pp-inspP5 + ADP | cytosol | 2.7.4.21 | IP6K2 or PPIP5K2 or IP6K3 or PPIP5K1 or IP6K1 | -
MAR07655 | 5-pp-inspP5 + H2O → H+ + myo-inositol-hexakisphosphate + Pi | cytosol | 3.6.1.52 | NUDT10 or NUDT4 or NUDT11 or NUDT3 | - Closed in the default model.
MAR07656 | 5-pp-inspP5 + ATP → 1D-myo-inositol-bisdiphosphate-tetrakisphosphate + ADP | cytosol | 2.7.4.24 | PPIP5K2 or PPIP5K1 | -
MAR08835 | 1D-myo-inositol-bisdiphosphate-tetrakisphosphate + 2 H2O → 1D-myo-inositol-1,3,4,5,6-pentakisphosphate + H+ + Pi + PPi | cytosol | 2.7.4.21 | IP6K2 or PPIP5K2 or IP6K3 or PPIP5K1 or IP6K1 | -
MAR10067 | 1D-myo-inositol-1,3,4,5,6-pentakisphosphate + H2O → 1D-myo-inositol-1,4,5,6-tetrakisphosphate + Pi | cytosol | - | IPMK | -
MAR10068 | 1D-myo-inositol-1,4,5,6-tetrakisphosphate + H2O → D-myo-inositol-1,4,5-trisphosphate + Pi | cytosol | - | - | -
MAR06565 | 1D-myo-inositol-1,3,4,5-tetrakisphosphate + H2O → 1D-myo-inositol-1,3,4-trisphosphate + Pi | cytosol | 3.1.3.56, 3.1.3.86 | INPP5A or INPP5K or INPP5D or INPP5J | -
MAR06566 | 1D-myo-inositol-1,3,4-trisphosphate + ATP → 1D-myo-inositol-1,3,4,5-tetrakisphosphate + ADP + H+ | cytosol | 2.7.1.159 | ITPK1 | -
MAR06567 | 1D-myo-inositol-1,3,4-trisphosphate + ATP → 1D-myo-inositol-1,3,4,6-tetrakisphosphate + ADP + H+ | cytosol | 2.7.1.159 | ITPK1 | -
MAR06568 | 1D-myo-inositol-1,3,4,6-tetrakisphosphate + ATP → 1D-myo-inositol-1,3,4,5,6-pentakisphosphate + ADP + H+ | cytosol | 2.7.1.140 | IPMK | -
MAR06569 | 1D-myo-inositol-1,3,4-trisphosphate + H2O → 1D-myo-inositol-3,4-bisphosphate + Pi | cytosol | 3.1.3.57 | INPP1 | -
MAR06570 | 1D-myo-inositol-3,4-bisphosphate + H2O → 1D-myo-inositol-3-phosphate + Pi | cytosol | 3.1.3.66 | INPP4A or INPP4B | -
MAR08801 | 1D-myo-inositol-1,3,4-trisphosphate + H2O → inositol-1,3-bisphosphate + Pi | cytosol | - | - | -
MAR08802 | H2O + inositol-1,3-bisphosphate → inositol-1-phosphate + Pi | cytosol | - | MTM1 | -
MAR08822 | 1-phosphatidyl-1D-myo-inositol-4-phosphate + H2O → 1,2-diacylglycerol-LD-PI pool + 1D-myo-inositol-1,4-bisphosphate + H+ | cytosol | 3.1.4.11 | PLCB4 or PLCH1 or PLCD4 or PLCL1 or PLCG1 or PLCB2 or PLCE1 or PLCZ1 or PLCH2 or PLCB3 or PLCL2 or PLCD3 or PLCB1 or PLCD1 or PLCG2 or PLCXD2 | -
MAR08815 | 1-phosphatidyl-1D-myo-inositol-3-phosphate + ATP → ADP + H+ + phosphatidylinositol-3,5-bisphosphate | cytosol | 2.7.1.68 | PIP5K1B or PIP5K1A or PIP5KL1 or PIP5K1C | - Closed in the default model.
MAR06580 | ATP + PI pool → 1-phosphatidyl-1D-myo-inositol-5-phosphate + ADP + H+ | Golgi apparatus | 2.7.1.68 | PIP5K1B or PIP5K1A or PIP5KL1 or PIP5K1C | 9211928, 10231032, 11493657, 10358929 Closed in the default model.
MAR06584 | 1-phosphatidyl-1D-myo-inositol-5-phosphate + H2O → PI pool + Pi | Golgi apparatus | 3.1.3.67 | TPTE2 or PTEN | 7556092, 9367831 Closed in the default model.
MAR06581 | ATP + PI pool → 1-phosphatidyl-1D-myo-inositol-5-phosphate + ADP + H+ | endoplasmic reticulum | 2.7.1.68 | PIP5K1B or PIP5K1A or PIP5KL1 or PIP5K1C | 9211928, 10231032, 11493657, 10358929 Closed in the default model.
MAR06585 | 1-phosphatidyl-1D-myo-inositol-5-phosphate + H2O → PI pool + Pi | endoplasmic reticulum | 3.1.3.67 | TPTE2 or PTEN | 7556092, 9367831 Closed in the default model.
MAR08799 | 1D-myo-inositol-1,3,4,5-tetrakisphosphate + ATP → 1D-myo-inositol-1,3,4,5,6-pentakisphosphate + ADP + H+ | nucleus | 2.7.1.151 | IPMK | - Closed in the default model.
MAR08803 | 1D-myo-inositol-1,4,5,6-tetrakisphosphate + ATP → 1D-myo-inositol-1,3,4,5,6-pentakisphosphate + ADP + H+ | nucleus | 2.7.1.151 | IPMK | - Closed in the default model.
MAR08804 | ATP + D-myo-inositol-1,4,5-trisphosphate → 1D-myo-inositol-1,4,5,6-tetrakisphosphate + ADP + H+ | nucleus | 2.7.1.151 | IPMK | - Closed in the default model.
MAR08805 | ATP + D-myo-inositol-1,4,5-trisphosphate → 1D-myo-inositol-1,3,4,5-tetrakisphosphate + ADP + H+ | nucleus | 2.7.1.151 | IPMK | - Closed in the default model.
MAR08807 | H2O + phosphatidylinositol-3,4,5-trisphosphate → phosphatidylinositol-4,5-bisphosphate + Pi | nucleus | 3.1.3.67 | PTEN | -
MAR08816 | ATP + phosphatidylinositol-4,5-bisphosphate → ADP + H+ + phosphatidylinositol-3,4,5-trisphosphate | nucleus | - | PIK3CB or PIK3CG or PIK3CA or PIK3CD | -
MAR08808 | H2O + phosphatidylinositol-3,4,5-trisphosphate → 1-phosphatidyl-1D-myo-inositol-3,4-bisphosphate + Pi | nucleus | - | INPPL1 or INPP5D | -
MAR08809 | 1-phosphatidyl-1D-myo-inositol-3,4-bisphosphate + H2O → 1-phosphatidyl-1D-myo-inositol-4-phosphate + Pi | nucleus | - | MTM1 | -
MAR08819 | 1-phosphatidyl-1D-myo-inositol-4-phosphate + ATP → 1-phosphatidyl-1D-myo-inositol-3,4-bisphosphate + ADP + H+ | nucleus | - | (PIK3C2A and PIK3C2B) or PIK3C2G | -
MAR08810 | 1-phosphatidyl-1D-myo-inositol-3,4-bisphosphate + H2O → 1-phosphatidyl-1D-myo-inositol-3-phosphate + Pi | nucleus | - | INPP4A or INPP4B | -
MAR08812 | 1-phosphatidyl-1D-myo-inositol-3-phosphate + H2O → PI pool + Pi | nucleus | - | MTM1 | -
MAR08829 | ATP + PI pool → 1-phosphatidyl-1D-myo-inositol-3-phosphate + ADP + H+ | nucleus | - | PIK3C3 | - Closed in the default model.
MAR08814 | 1-phosphatidyl-1D-myo-inositol-3-phosphate + ATP → 1-phosphatidyl-1D-myo-inositol-3,4-bisphosphate + ADP + H+ | nucleus | - | PIP5K1B or PIP5K1A or PIP5KL1 or PIP5K1C | - Closed in the default model.
MAR08811 | 1-phosphatidyl-1D-myo-inositol-3,4-bisphosphate + ATP → ADP + H+ + phosphatidylinositol-3,4,5-trisphosphate | nucleus | - | PIP5K1B or PIP5K1A or PIP5KL1 or PIP5K1C | - Closed in the default model.
MAR08830 | ATP + PI pool → 1-phosphatidyl-1D-myo-inositol-4-phosphate + ADP + H+ | nucleus | - | PI4K2B or PI4KB or PI4K2A or PI4KA | -
MAR08820 | 1-phosphatidyl-1D-myo-inositol-4-phosphate + H2O → PI pool + Pi | nucleus | - | - | - Closed in the default model.
MAR08831 | ATP + PI pool → 1-phosphatidyl-1D-myo-inositol-5-phosphate + ADP + H+ | nucleus | - | PIP5K1B or PIP5K1A or PIP5KL1 or PIP5K1C | -
MAR08826 | 1-phosphatidyl-1D-myo-inositol-5-phosphate + ATP → ADP + H+ + phosphatidylinositol-4,5-bisphosphate | nucleus | - | PIP4K2A or PIP4K2C or PIP4K2B | - Closed in the default model.
MAR08817 | H2O + phosphatidylinositol-4,5-bisphosphate → 1-phosphatidyl-1D-myo-inositol-4-phosphate + Pi | nucleus | - | SYNJ2 or OCRL or INPP5E or SYNJ1 or INPP5B | - Closed in the default model.
MAR08821 | 1-phosphatidyl-1D-myo-inositol-4-phosphate + ATP → ADP + H+ + phosphatidylinositol-4,5-bisphosphate | nucleus | - | PIP5K1B or PIP5K1A or PIP5KL1 or PIP5K1C | - Closed in the default model.
MAR08818 | H2O + phosphatidylinositol-4,5-bisphosphate → D-myo-inositol-1,4,5-trisphosphate + H+ + 1,2-diacylglycerol-LD-PI pool | nucleus | 3.1.4.11 | PLCB4 or PLCD4 or PLCG1 or PLCB2 or PLCE1 or PLCZ1 or PLCB3 or PLCD3 or PLCB1 or PLCD1 or PLCG2 | - Closed in the default model.
MAR08823 | 1-phosphatidyl-1D-myo-inositol-4-phosphate + H2O → 1D-myo-inositol-1,4-bisphosphate + H+ + 1,2-diacylglycerol-LD-PI pool | nucleus | 3.1.4.11 | PLCB1 | - Closed in the default model.
MAR08833 | H2O + PI pool → H+ + inositol-1-phosphate + 1,2-diacylglycerol-LD-PI pool | nucleus | 3.1.4.11 | PLCB1 | - Closed in the default model.

Genes: PLCB4, PLCH1, PLCD4, PLCL1, PLCG1, PLCB2, PLCE1, PLCZ1, PLCH2, PLCB3, PLCL2, PLCD3, PLCB1, PLCD1, PLCG2, PLCXD2, ISYNA1, MIOX, BPNT2, IMPA1, IMPA2, PIK3C3, MTMR12, MTM1, PIKFYVE, MTMR7, PHPT1, MTMR1, MTMR2, MTMR8, TNS2, NT5DC3, FIG4, PLPPR5, NT5C, SGPP1, CTDSPL2, PTPRQ, MTMR6, DUSP11, PTPDC1, PLPP7, SGPP2, MTMR14, INPPL1, PMPCA, INPP5F, ASB12, NT5M, PLPP6, SACM1L, MDP1, PI4K2B, PI4KB, PI4K2A, PI4KA, PIK3C2A, PIK3C2B, PIK3C2G, PIK3R5, INPP4A, INPP4B, TPTE2, PTEN, PIP5K1B, PIP5K1A, PIP5KL1, PIP5K1C, SYNJ2, OCRL, INPP5E, SYNJ1, INPP5B, PIP4P2, PIP4P1, PIP4K2A, PIP4K2C, PIP4K2B, PIK3CA, PIK3R1, PIK3CB, PIK3R2, PIK3CG, PIK3R3, HCST, PIK3CD, PIK3R6, INPP5A, INPP5K, INPP5J, INPP1, ITPKC, ITPKA, ITPKB, MINPP1, INPP5D, ITPK1, IPMK, IPPK, IP6K2, PPIP5K2, IP6K3, PPIP5K1, IP6K1, NUDT10, NUDT4, NUDT11, NUDT3